One subsystem of AGORA2 Streptococcus agalactiae GB00653, a genome-scale metabolic model of Streptococcus agalactiae GB00653, version 2.01: 120 reactions and 9 genes.

- 10-methyl-undecanoyl-ACP + H+ + Malonyl-[acyl-carrier protein] => 12-methyl-3-oxo-tridecanoyl-ACP + acyl carrier protein + CO2 in the cytosol. 10-methyl-undecanoyl-ACPmalonyl-[acyl-carrier-protein] C-acyltransferase (decarboxylating) (EC 2.3.1.41), encoded by (SAG0336_RS115220 or SAG0336_RS117045) and SAG0336_RS115195.
- 12-methyl-3-oxo-tridecanoyl-ACP + H+ + NADPH <=> 12-methyl-3-hydroxy-tridecanoyl-ACP + NADP+ in the cytosol. 12-methyl-3-oxo-tridecanoyl-ACPNADP+ oxidoreductase (EC 1.1.1.100), encoded by SAG0336_RS115215 or SAG0336_RS117010.
- 12-methyl-tridecanoyl-ACP + H+ + Malonyl-[acyl-carrier protein] => 14-methyl-3-oxo-pentadecanoyl-ACP + acyl carrier protein + CO2 in the cytosol. 12-methyl-tridecanoyl-ACPmalonyl-[acyl-carrier-protein] C-acyltransferase (decarboxylating) (EC 2.3.1.41), encoded by (SAG0336_RS115220 or SAG0336_RS117045) and SAG0336_RS115195.
- 14-methyl-3-oxo-pentadecanoyl-ACP + H+ + NADPH <=> 14-methyl-3-hydroxy-pentadecanoyl-ACP + NADP+ in the cytosol. 14-methyl-3-oxo-pentadecanoyl-ACPNADP+ oxidoreductase (EC 1.1.1.100), encoded by SAG0336_RS117010 or SAG0336_RS115215.
- 2-methylpropionyl-ACP,isobutyryl-ACP + H+ + Malonyl-[acyl-carrier protein] => 4-methyl-3-oxo-pentanoyl-ACP + acyl carrier protein + CO2 in the cytosol. 2-methylpropionyl-ACPmalonyl-[acyl-carrier-protein] C-acyltransferase (decarboxylating) (EC 2.3.1.41), encoded by SAG0336_RS115195 and (SAG0336_RS117045 or SAG0336_RS115220).
- 4-methyl-3-oxo-pentanoyl-ACP + H+ + NADPH <=> 4-methyl-3-hydroxy-pentanoyl-ACP + NADP+ in the cytosol. 4-methyl-3-oxo-pentanoyl-ACPNADP+ oxidoreductase (EC 1.1.1.100), encoded by SAG0336_RS117010 or SAG0336_RS115215.
- 3-methylbutanoyl-ACP,isovaleryl-ACP + H+ + Malonyl-[acyl-carrier protein] => 5-methyl-3-oxo-hexanoyl-ACP + acyl carrier protein + CO2 in the cytosol. 3-methylbutanoyl-ACPmalonyl-[acyl-carrier-protein] C-acyltransferase (decarboxylating) (EC 2.3.1.41), encoded by SAG0336_RS115195 and (SAG0336_RS117045 or SAG0336_RS115220).
- 5-methyl-3-oxo-hexanoyl-ACP + H+ + NADPH <=> 5-methyl-3-hydroxy-hexanoyl-ACP + NADP+ in the cytosol. 5-methyl-3-oxo-hexanoyl-ACPNADP+ oxidoreductase (EC 1.1.1.100), encoded by SAG0336_RS117010 or SAG0336_RS115215.
- 5-methyl-3-hydroxy-hexanoyl-ACP => 5-methyl-trans-hex-2-enoyl-ACP + H2O in the cytosol. 5-methyl-3-hydroxy-hexanoyl-ACP hydro-lyase (EC 4.2.1.59), no gene assigned.
- 5-methyl-trans-hex-2-enoyl-ACP + H+ + NADPH => 5-methyl-hexanoyl-ACP + NADP+ in the cytosol. 5mthex2eACP[c][e]:nad[c]P+ oxidoreductase (A-specific) (EC 1.3.1.10), no gene assigned.
- 5-methyl-hexanoyl-ACP + H+ + Malonyl-[acyl-carrier protein] => 7-methyl-3-oxo-octanoyl-ACP + acyl carrier protein + CO2 in the cytosol. 5-methyl-hexanoyl-ACPmalonyl-[acyl-carrier-protein] C-acyltransferase (decarboxylating) (EC 2.3.1.41), encoded by SAG0336_RS115195 and (SAG0336_RS117045 or SAG0336_RS115220).
- 7-methyl-3-oxo-octanoyl-ACP + H+ + NADPH <=> 7-methyl-3-hydroxy-octanoyl-ACP + NADP+ in the cytosol. 7-methyl-3-oxo-octanoyl-ACPNADP+ oxidoreductase (EC 1.1.1.100), encoded by SAG0336_RS115215 or SAG0336_RS117010.
- 7-methyl-3-hydroxy-octanoyl-ACP => 7-methyl-trans-oct-2-enoyl-ACP + H2O in the cytosol. 7-methyl-3-hydroxy-octanoyl-ACP hydro-lyase (EC 4.2.1.59), no gene assigned.
- 7-methyl-trans-oct-2-enoyl-ACP + H+ + NADPH => 7-methyl-octanoyl-ACP + NADP+ in the cytosol. 7mtoct2eACP[c][e]:nad[c]P+ oxidoreductase (A-specific) (EC 1.3.1.10), no gene assigned.
- 7-methyl-octanoyl-ACP + H+ + Malonyl-[acyl-carrier protein] => 9-methyl-3-oxo-decanoyl-ACP + acyl carrier protein + CO2 in the cytosol. 7-methyl-octanoyl-ACPmalonyl-[acyl-carrier-protein] C-acyltransferase (decarboxylating) (EC 2.3.1.41), encoded by (SAG0336_RS115220 or SAG0336_RS117045) and SAG0336_RS115195.
- 9-methyl-3-oxo-decanoyl-ACP + H+ + NADPH <=> 9-methyl-3-hydroxy-decanoyl-ACP + NADP+ in the cytosol. 9-methyl-3-oxo-decanoyl-ACPNADP+ oxidoreductase (EC 1.1.1.100), encoded by SAG0336_RS117010 or SAG0336_RS115215.
- 9-methyl-3-hydroxy-decanoyl-ACP => 9-methyl-trans-dec-2-enoyl-ACP + H2O in the cytosol. 9-methyl-3-hydroxy-decanoyl-ACP hydro-lyase (EC 4.2.1.59), no gene assigned.
- 9-methyl-trans-dec-2-enoyl-ACP + H+ + NADPH => 9-methyl-decanoyl-ACP + NADP+ in the cytosol. 9mtdec2eACP[c][e]:nad[c]P+ oxidoreductase (A-specific (EC 1.3.1.10), no gene assigned.
- 9-methyl-decanoyl-ACP + H+ + Malonyl-[acyl-carrier protein] => 11-methyl-3-oxo-dodecanoyl-ACP + acyl carrier protein + CO2 in the cytosol. 9-methyl-decanoyl-ACPmalonyl-[acyl-carrier-protein] C-acyltransferase (decarboxylating) (EC 2.3.1.41), encoded by SAG0336_RS115195 and (SAG0336_RS115220 or SAG0336_RS117045).
- 11-methyl-3-oxo-dodecanoyl-ACP + H+ + NADPH <=> 11-methyl-3-hydroxy-dodecanoyl-ACP + NADP+ in the cytosol. 11-methyl-3-oxo-dodecanoyl-ACPNADP+ oxidoreductase (EC 1.1.1.100), encoded by SAG0336_RS117010 or SAG0336_RS115215.
- 11-methyl-3-hydroxy-dodecanoyl-ACP => 11-methyl-trans-dodec-2-enoyl-ACP + H2O in the cytosol. 11-methyl-3-hydroxy-dodecanoyl-ACP hydro-lyase (EC 4.2.1.59), no gene assigned.
- 11-methyl-trans-dodec-2-enoyl-ACP + H+ + NADH => 11-methyl-dodecanoyl-ACP + NAD+ in the cytosol. 11-methyl-trans-dodec-2-enoyl-ACPNAD+ oxidoreductase (A-specific) (EC 1.3.1.9), no gene assigned.
- 11-methyl-dodecanoyl-ACP + H+ + Malonyl-[acyl-carrier protein] => 13-methyl-3-oxo-tetra-decanoyl-ACP + acyl carrier protein + CO2 in the cytosol. 11-methyl-dodecanoyl-ACPmalonyl-[acyl-carrier-protein] C-acyltransferase (decarboxylating) (EC 2.3.1.41), encoded by (SAG0336_RS117045 or SAG0336_RS115220) and SAG0336_RS115195.
- 13-methyl-3-oxo-tetra-decanoyl-ACP + H+ + NADPH <=> 13-methyl-3-hydroxy-tetra-decanoyl-ACP + NADP+ in the cytosol. 13-methyl-3-oxo-tetra-decanoyl-ACPNADP+ oxidoreductase (EC 1.1.1.100), encoded by SAG0336_RS117010 or SAG0336_RS115215.
- 13-methyl-3-hydroxy-tetra-decanoyl-ACP => 13-methyl-trans-tetra-dec-2-enoyl-ACP + H2O in the cytosol. 13-methyl-3-hydroxy-tetra-decanoyl-ACP hydro-lyase (EC 4.2.1.59), no gene assigned.
- 13-methyl-trans-tetra-dec-2-enoyl-ACP + H+ + NADH => 13-methyl-tetra-decanoyl-ACP + NAD+ in the cytosol. 13-methyl-trans-tetra-dec-2-enoyl-ACPNAD+ oxidoreductase (A-specific) (EC 1.3.1.9), no gene assigned.
- 13-methyl-tetra-decanoyl-ACP + H+ + Malonyl-[acyl-carrier protein] => 15-methyl-3-oxo-hexa-decanoyl-ACP + acyl carrier protein + CO2 in the cytosol. 13-methyl-tetra-decanoyl-ACPmalonyl-[acyl-carrier-protein] C-acyltransferase (decarboxylating) (EC 2.3.1.41), encoded by (SAG0336_RS117045 or SAG0336_RS115220) and SAG0336_RS115195.
- 15-methyl-3-oxo-hexa-decanoyl-ACP + H+ + NADPH <=> 15-methyl-3-hydroxy-hexa-decanoyl-ACP + NADP+ in the cytosol. 15-methyl-3-oxo-hexa-decanoyl-ACPNADP+ oxidoreductase (EC 1.1.1.100), encoded by SAG0336_RS115215 or SAG0336_RS117010.
- 15-methyl-3-hydroxy-hexa-decanoyl-ACP => 15-methyl-trans-hexa-dec-2-enoyl-ACP + H2O in the cytosol. 15-methyl-3-hydroxy-hexa-decanoyl-ACP hydro-lyase (EC 4.2.1.59), no gene assigned.
- 15-methyl-trans-hexa-dec-2-enoyl-ACP + H+ + NADPH => 15-methyl-hexa-decanoyl-ACP + NADP+ in the cytosol. 15mtpalm2eACP[c][e]:nad[c]P+ oxidoreductase (A-specific) (EC 1.3.1.10), no gene assigned.
- 2-methylbutanoyl-ACP,2-methylbutyryl-ACP + H+ + Malonyl-[acyl-carrier protein] => 4-methyl-3-oxo-hexanoyl-ACP + acyl carrier protein + CO2 in the cytosol. 4-methyl-3-oxo-hexanoyl-ACPmalonyl-[acyl-carrier-protein] C-acyltransferase (decarboxylating) (EC 2.3.1.41), encoded by SAG0336_RS115195 and (SAG0336_RS115220 or SAG0336_RS117045).
- 4-methyl-3-oxo-hexanoyl-ACP + H+ + NADPH <=> 4-methyl-3-hydroxy-hexanoyl-ACP + NADP+ in the cytosol. 4-methyl-3-oxo-hexanoyl-ACPNADP+ oxidoreductase (EC 1.1.1.100), encoded by SAG0336_RS117010 or SAG0336_RS115215.
- 4-methyl-3-hydroxy-hexanoyl-ACP => 4-methyl-trans-hex-2-enoyl-ACP + H2O in the cytosol. 4-methyl-3-hydroxy-hexanoyl-ACP hydro-lyase (EC 4.2.1.59), no gene assigned.
- 4-methyl-trans-hex-2-enoyl-ACP + H+ + NADPH => 4-methyl-hexanoyl-ACP + NADP+ in the cytosol. 4mthex2eACP[c][e]:nad[c]P+ oxidoreductase (A-specific) (EC 1.3.1.10), no gene assigned.
- 4-methyl-hexanoyl-ACP + H+ + Malonyl-[acyl-carrier protein] => 6-methyl-3-oxo-octanoyl-ACP + acyl carrier protein + CO2 in the cytosol. 4-methyl-hexanoyl-ACPmalonyl-[acyl-carrier-protein] C-acyltransferase (decarboxylating) (EC 2.3.1.41), encoded by SAG0336_RS115195 and (SAG0336_RS115220 or SAG0336_RS117045).
- 6-methyl-3-oxo-octanoyl-ACP + H+ + NADPH <=> 6-methyl-3-hydroxy-octanoyl-ACP + NADP+ in the cytosol. 6-methyl-3-oxo-octanoyl-ACPNADP+ oxidoreductase (EC 1.1.1.100), encoded by SAG0336_RS115215 or SAG0336_RS117010.
- 6-methyl-3-hydroxy-octanoyl-ACP => 6-methyl-trans-oct-2-enoyl-ACP + H2O in the cytosol. 6-methyl-3-hydroxy-octanoyl-ACP hydro-lyase (EC 4.2.1.59), no gene assigned.
- 6-methyl-trans-oct-2-enoyl-ACP + H+ + NADH => 6-methyl-octanoyl-ACP + NAD+ in the cytosol. 6-methyl-trans-oct-2-enoyl-ACPNAD+ oxidoreductase (A-specific) (EC 1.3.1.9), no gene assigned.
- 6-methyl-octanoyl-ACP + H+ + Malonyl-[acyl-carrier protein] => 8-methyl-3-oxo-decanoyl-ACP + acyl carrier protein + CO2 in the cytosol. 6-methyl-octanoyl-ACPmalonyl-[acyl-carrier-protein] C-acyltransferase (decarboxylating) (EC 2.3.1.41), encoded by SAG0336_RS115195 and (SAG0336_RS117045 or SAG0336_RS115220).
- 8-methyl-3-oxo-decanoyl-ACP + H+ + NADPH <=> 8-methyl-3-hydroxy-decanoyl-ACP + NADP+ in the cytosol. 8-methyl-3-oxo-decanoyl-ACPNADP+ oxidoreductase (EC 1.1.1.100), encoded by SAG0336_RS117010 or SAG0336_RS115215.
- 8-methyl-3-hydroxy-decanoyl-ACP => 8-methyl-trans-dec-2-enoyl-ACP + H2O in the cytosol. 8-methyl-3-hydroxy-decanoyl-ACP hydro-lyase (EC 4.2.1.59), no gene assigned.
- 8-methyl-trans-dec-2-enoyl-ACP + H+ + NADH => 8-methyl-decanoyl-ACP + NAD+ in the cytosol. 8-methyl-trans-dec-2-enoyl-ACPNAD+ oxidoreductase (A-specific) (EC 1.3.1.9), no gene assigned.
- 8-methyl-decanoyl-ACP + H+ + Malonyl-[acyl-carrier protein] => 10-methyl-3-oxo-dodecanoyl-ACP + acyl carrier protein + CO2 in the cytosol. 8-methyl-decanoyl-ACPmalonyl-[acyl-carrier-protein] C-acyltransferase (decarboxylating) (EC 2.3.1.41), encoded by (SAG0336_RS115220 or SAG0336_RS117045) and SAG0336_RS115195.
- 10-methyl-3-oxo-dodecanoyl-ACP + H+ + NADPH <=> 10-methyl-3-hydroxy-dodecanoyl-ACP + NADP+ in the cytosol. 10-methyl-3-oxo-dodecanoyl-ACPNADP+ oxidoreductase (EC 1.1.1.100), encoded by SAG0336_RS115215 or SAG0336_RS117010.
- 10-methyl-3-hydroxy-dodecanoyl-ACP => 10-methyl-trans-dodec-2-enoyl-ACP + H2O in the cytosol. 10-methyl-3-hydroxy-dodecanoyl-ACP hydro-lyase (EC 4.2.1.59), no gene assigned.
- 10-methyl-trans-dodec-2-enoyl-ACP + H+ + NADPH => 10-methyl-dodecanoyl-ACP + NADP+ in the cytosol. 10mtddec2eACP[c][e]:nad[c]P+ oxidoreductase (A-specific) (EC 1.3.1.10), no gene assigned.
- 10-methyl-dodecanoyl-ACP + H+ + Malonyl-[acyl-carrier protein] => 12-methyl-3-oxo-tetra-decanoyl-ACP + acyl carrier protein + CO2 in the cytosol. 10-methyl-dodecanoyl-ACPmalonyl-[acyl-carrier-protein] C-acyltransferase (decarboxylating) (EC 2.3.1.41), encoded by (SAG0336_RS115220 or SAG0336_RS117045) and SAG0336_RS115195.
- 12-methyl-3-oxo-tetra-decanoyl-ACP + H+ + NADPH <=> 12-methyl-3-hydroxy-tetra-decanoyl-ACP + NADP+ in the cytosol. 12-methyl-3-oxo-tetra-decanoyl-ACPNADP+ oxidoreductase (EC 1.1.1.100), encoded by SAG0336_RS117010 or SAG0336_RS115215.
- 12-methyl-3-hydroxy-tetra-decanoyl-ACP => 12-methyl-trans-tetra-dec-2-enoyl-ACP + H2O in the cytosol. 12-methyl-3-hydroxy-tetra-decanoyl-ACP hydro-lyase (EC 4.2.1.59), no gene assigned.
- 12-methyl-trans-tetra-dec-2-enoyl-ACP + H+ + NADH => 12-methyl-tetra-decanoyl-ACP + NAD+ in the cytosol. 12-methyl-trans-tetra-dec-2-enoyl-ACPNAD+ oxidoreductase (A-specific) (EC 1.3.1.9), no gene assigned.
- 12-methyl-tetra-decanoyl-ACP + H+ + Malonyl-[acyl-carrier protein] => 14-methyl-3-oxo-hexa-decanoyl-ACP + acyl carrier protein + CO2 in the cytosol. 12-methyl-tetra-decanoyl-ACPmalonyl-[acyl-carrier-protein] C-acyltransferase (decarboxylating) (EC 2.3.1.41), encoded by (SAG0336_RS117045 or SAG0336_RS115220) and SAG0336_RS115195.
- 14-methyl-3-oxo-hexa-decanoyl-ACP + H+ + NADPH <=> 14-methyl-3-hydroxy-hexa-decanoyl-ACP + NADP+ in the cytosol. 14-methyl-3-oxo-hexa-decanoyl-ACPNADP+ oxidoreductase (EC 1.1.1.100), encoded by SAG0336_RS115215 or SAG0336_RS117010.
- 14-methyl-3-hydroxy-hexa-decanoyl-ACP => 14-methyl-trans-hexa-dec-2-enoyl-ACP + H2O in the cytosol. 14-methyl-3-hydroxy-hexa-decanoyl-ACP hydro-lyase (EC 4.2.1.59), no gene assigned.
- 14-methyl-trans-hexa-dec-2-enoyl-ACP + H+ + NADPH => 14-methyl-hexa-decanoyl-ACP + NADP+ in the cytosol. 14mtpalm2eACP[c][e]:nad[c]P+ oxidoreductase (A-specific) (EC 1.3.1.10), no gene assigned.
- 4-methyl-pentanoyl-ACP + H+ + Malonyl-[acyl-carrier protein] => 6-methyl-3-oxo-heptanoyl-ACP + acyl carrier protein + CO2 in the cytosol. 4-methyl-pentanoyl-ACPmalonyl-[acyl-carrier-protein] C-acyltransferase (decarboxylating) (EC 2.3.1.41), encoded by SAG0336_RS115195 and (SAG0336_RS117045 or SAG0336_RS115220).
- 6-methyl-3-oxo-heptanoyl-ACP + H+ + NADPH <=> 6-methyl-3-hydroxy-heptanoyl-ACP + NADP+ in the cytosol. 6-methyl-3-oxo-heptanoyl-ACPNADP+ oxidoreductase (EC 1.1.1.100), encoded by SAG0336_RS117010 or SAG0336_RS115215.
- 6-methyl-heptanoyl-ACP + H+ + Malonyl-[acyl-carrier protein] => 8-methyl-3-oxo-nonanoyl-ACP + acyl carrier protein + CO2 in the cytosol. 6-methyl-heptanoyl-ACPmalonyl-[acyl-carrier-protein] C-acyltransferase (decarboxylating) (EC 2.3.1.41), encoded by (SAG0336_RS117045 or SAG0336_RS115220) and SAG0336_RS115195.
- 8-methyl-3-oxo-nonanoyl-ACP + H+ + NADPH <=> 8-methyl-3-hydroxy-nonanoyl-ACP + NADP+ in the cytosol. 8-methyl-3-oxo-nonanoyl-ACPNADP+ oxidoreductase (EC 1.1.1.100), encoded by SAG0336_RS117010 or SAG0336_RS115215.
- 8-methyl-nonanoyl-ACP + H+ + Malonyl-[acyl-carrier protein] => 10-methyl-3-oxo-undecanoyl-ACP + acyl carrier protein + CO2 in the cytosol. 8-methyl-nonanoyl-ACPmalonyl-[acyl-carrier-protein] C-acyltransferase (decarboxylating) (EC 2.3.1.41), encoded by SAG0336_RS115195 and (SAG0336_RS117045 or SAG0336_RS115220).
- 10-methyl-3-oxo-undecanoyl-ACP + H+ + NADPH <=> 10-methyl-3-hydroxy-undecanoyl-ACP + NADP+ in the cytosol. 10-methyl-3-oxo-undecanoyl-ACPNADP+ oxidoreductase (EC 1.1.1.100), encoded by SAG0336_RS115215 or SAG0336_RS117010.
- 2-Methylprop-2-enoyl-CoA + H2O => (S)-3-Hydroxyisobutyryl-CoA in the cytosol. 3-hydroxyacyl-CoA dehydratase (3-hydroxyisobutyryl-CoA) (EC 4.2.1.17), encoded by WP_000667365.1.
- 2-methylcrotonoyl-CoA(4-) + H2O <=> (2S,3S)-3-hydroxy-2-methylbutanoyl-CoA(4-) in the cytosol. 2-Methylprop-2-enoyl-CoA (2-Methylbut-2-enoyl-CoA) (EC 4.2.1.17), encoded by WP_000667365.1.
- (2S,3S)-3-hydroxy-2-methylbutanoyl-CoA(4-) + NAD+ <=> 2-methylacetoacetyl-CoA(4-) + H+ + NADH in the cytosol. 3-hydroxyacyl-CoA dehydrogenase (2-Methylacetoacetyl-CoA) (EC 1.1.1.35), encoded by (SAG0336_RS120420 and unknown gene) or SAG0336_RS120420.
- ATP + CoA + tetradecanoate (n-C14:0) => AMP + Diphosphate + Tetradecanoyl-CoA (n-C14:0CoA) in the cytosol. Fatty-Acid- Coenzyme A Ligase (Tetradecanoate) (EC 6.2.1.3), encoded by SAG0336_RS115860 or WP_000894038.1.
- ATP + CoA + Hexadecanoate (n-C16:0) => AMP + Palmitoyl-CoA (n-C16:0CoA) + Diphosphate in the cytosol. C160 Fatty Acid Activation (EC 6.2.1.3), encoded by SAG0336_RS115860 or WP_000894038.1.
- ATP + CoA + Hexadecenoate (n-C16:1) <=> AMP + Hexadecenoyl-CoA (n-C16:1CoA) + Diphosphate in the cytosol. Fatty-Acid- Coenzyme A Ligase (Hexadecenoate), encoded by WP_000894038.1 or SAG0336_RS115860.
- ATP + CoA + octadecanoate (n-C18:0) => AMP + Diphosphate + Stearoyl-CoA (n-C18:0CoA) in the cytosol. C180 Fatty Acid Activation (EC 6.2.1.3), encoded by SAG0336_RS115860 or WP_000894038.1.
- ATP + CoA + octadecenoate (n-C18:1) => AMP + Octadecenoyl-CoA (n-C18:1CoA) + Diphosphate in the cytosol. C181 Fatty Acid Activation (EC 6.2.1.3), encoded by WP_000894038.1 or SAG0336_RS115860.
- ATP + CoA + Fatty acid (Anteiso-C15:0) <=> fa4coa,Anteiso-C15:0 CoA Anteisopentadecanoyl-CoA + AMP + Diphosphate in the cytosol. fatty-acid--CoA ligase (ANTEISO15) (EC 6.2.1.3), encoded by WP_000894038.1 or SAG0336_RS115860.
- ATP + CoA + Fatty acid (Anteiso-C17:0) <=> fa12coa,Anteiso-C17:0 CoA Anteisoheptadecanoyl-CoA + AMP + Diphosphate in the cytosol. fatty-acid--CoA ligase (ANTEISO17) (EC 6.2.1.3), encoded by SAG0336_RS115860 or WP_000894038.1.
- ATP + CoA + Fatty acid (Iso-C14:0) <=> AMP + fa1coa,Iso-C14:0 CoA Isotetradecanoyl-CoA + Diphosphate in the cytosol. fatty-acid--CoA ligase (ISO14) (EC 6.2.1.3), encoded by WP_000894038.1 or SAG0336_RS115860.
- ATP + CoA + Fatty acid (Iso-C15:0) <=> AMP + fa3coa,Iso-C15:0 CoA Isopentadecanoyl-CoA + Diphosphate in the cytosol. fatty-acid--CoA ligase (ISO15) (EC 6.2.1.3), encoded by WP_000894038.1 or SAG0336_RS115860.
- ATP + CoA + Fatty acid (iso-C16:0) <=> AMP + fa6coa,Iso-C16:0 CoA Isohexadecanoyl-CoA + Diphosphate in the cytosol. fatty-acid--CoA ligase (ISO16) (EC 6.2.1.3), encoded by SAG0336_RS115860 or WP_000894038.1.
- ATP + CoA + Fatty acid (Iso-C17:0) <=> AMP + fa11coa, Iso-C17:0 CoA Isoheptadecanoyl-CoA + Diphosphate in the cytosol. fatty-acid--CoA ligase (ISO17) (EC 6.2.1.3), encoded by WP_000894038.1 or SAG0336_RS115860.
- Acetoacetyl-CoA + H+ + NADH <=> (S)-3-hydroxybutanoyl-CoA(4-) + NAD+ in the cytosol. 3-hydroxyacyl-CoA dehydrogenase (acetoacetyl-CoA) (EC 1.1.1.35), encoded by (SAG0336_RS120420 and unknown gene) or SAG0336_RS120420.
- (S)-3-hydroxybutanoyl-CoA(4-) <=> crotonoyl-CoA(4-) + H2O in the cytosol. 3-hydroxyacyl-CoA dehydratase (3-hydroxybutanoyl-CoA) (EC 4.2.1.17), encoded by WP_000667365.1.
- 3-Oxohexanoyl-CoA + H+ + NADH <=> (S)-3-Hydroxyhexanoyl-CoA + NAD+ in the cytosol. 3-hydroxyacyl-CoA dehydrogenase (3-oxohexanoyl-CoA) (EC 1.1.1.35), encoded by (SAG0336_RS120420 and unknown gene) or SAG0336_RS120420.
- 3-Oxooctanoyl-CoA + H+ + NADH <=> (S)-3-Hydroxyoctanoyl-CoA + NAD+ in the cytosol. 3-hydroxyacyl-CoA dehydrogenase (3-oxooctanoyl-CoA) (EC 1.1.1.35), encoded by (SAG0336_RS120420 and unknown gene) or SAG0336_RS120420.
- (S)-3-Hydroxyoctanoyl-CoA <=> H2O + trans-Oct-2-enoyl-CoA in the cytosol. 3-hydroxyacyl-CoA dehydratase (3-hydroxyoctanoyl-CoA) (EC 4.2.1.17), encoded by WP_000667365.1.
- 3-Oxodecanoyl-CoA + H+ + NADH <=> (S)-3-Hydroxydecanoyl-CoA + NAD+ in the cytosol. 3-hydroxyacyl-CoA dehydrogenase (3-oxodecanoyl-CoA) (EC 1.1.1.35), encoded by (unknown gene and SAG0336_RS120420) or SAG0336_RS120420.
- (S)-3-Hydroxydecanoyl-CoA <=> trans-Dec-2-enoyl-CoA + H2O in the cytosol. 3-hydroxyacyl-CoA dehydratase (3-hydroxydecanoyl-CoA) (EC 4.2.1.17), encoded by WP_000667365.1.
- 3-Oxododecanoyl-CoA + H+ + NADH <=> (S)-3-Hydroxydodecanoyl-CoA + NAD+ in the cytosol. 3-hydroxyacyl-CoA dehydrogenase (3-oxododecanoyl-CoA) (EC 1.1.1.35), encoded by (unknown gene and SAG0336_RS120420) or SAG0336_RS120420.
- (S)-3-Hydroxydodecanoyl-CoA <=> trans-Dodec-2-enoyl-CoA + H2O in the cytosol. 3-hydroxyacyl-CoA dehydratase (3-hydroxydodecanoyl-CoA) (EC 4.2.1.17), encoded by WP_000667365.1.
- 3-Oxotetradecanoyl-CoA + H+ + NADH <=> (S)-3-Hydroxytetradecanoyl-CoA + NAD+ in the cytosol. 3-hydroxyacyl-CoA dehydrogenase (3-oxotetradecanoyl-CoA) (EC 1.1.1.35), encoded by (SAG0336_RS120420 and unknown gene) or SAG0336_RS120420.
- (S)-3-Hydroxytetradecanoyl-CoA <=> H2O + trans-Tetradec-2-enoyl-CoA in the cytosol. 3-hydroxyacyl-CoA dehydratase (3-hydroxytetradecanoyl-CoA) (EC 4.2.1.17), encoded by WP_000667365.1.
- 3-oxopalmitoyl-CoA(4-) + H+ + NADH <=> (S)-3-Hydroxyhexadecanoyl-CoA + NAD+ in the cytosol. 3-hydroxyacyl-CoA dehydrogenase (3-oxohexadecanoyl-CoA) (EC 1.1.1.35), encoded by (unknown gene and SAG0336_RS120420) or SAG0336_RS120420.
- (S)-3-Hydroxyhexadecanoyl-CoA <=> H2O + trans-Hexadec-2-enoyl-CoA in the cytosol. 3-hydroxyacyl-CoA dehydratase (3-hydroxyhexadecanoyl-CoA) (EC 4.2.1.17), encoded by WP_000667365.1.
- (3S)-3-Hydroxyadipyl-CoA + NAD+ => H+ + NADH + 3-Oxoadipyl-CoA in the cytosol. 3-hydroxyadipyl-CoA dehydrogenase (NADH) (EC 1.1.1.35), encoded by (SAG0336_RS120420 and unknown gene) or SAG0336_RS120420.
- Acetyl-ACP + H+ + Malonyl-[acyl-carrier protein] => acyl carrier protein + Acetoacetyl-ACP + CO2 in the cytosol. beta-ketoacyl-ACP synthase (EC 2.3.1.41), encoded by (SAG0336_RS115220 or SAG0336_RS117045) and SAG0336_RS115195.
- Acetoacetyl-ACP + H+ + NADPH <=> (3R)-3-Hydroxyacyl-[acyl-carrier protein] + NADP+ in the cytosol. 3-oxoacyl-[acyl-carrier-protein] reductase (n-C4:0) (EC 1.1.1.100), encoded by SAG0336_RS117010 or SAG0336_RS115215.
- (3R)-3-Hydroxyacyl-[acyl-carrier protein] => But-2-enoyl-[acyl-carrier protein] + H2O in the cytosol. 3-hydroxyacyl-[acyl-carrier-protein] dehydratase (n-C4:0) (EC 4.2.1.59), no gene assigned.
- But-2-enoyl-[acyl-carrier protein] + H+ + NADH => Butyryl-ACP (n-C4:0ACP) + NAD+ in the cytosol. enoyl-[acyl-carrier-protein] reductase (NADH) (n-C4:0) (EC 1.3.1.9), no gene assigned.
- Butyryl-ACP (n-C4:0ACP) + H+ + Malonyl-[acyl-carrier protein] => 3-Oxohexanoyl-[acyl-carrier protein] + acyl carrier protein + CO2 in the cytosol. 3-oxoacyl-[acyl-carrier-protein] synthase (n-C6:0) (EC 2.3.1.41), encoded by SAG0336_RS115195 and (SAG0336_RS117045 or SAG0336_RS115220).
- 3-Oxohexanoyl-[acyl-carrier protein] + H+ + NADPH <=> (R)-3-Hydroxyhexanoyl-[acyl-carrier protein] + NADP+ in the cytosol. 3-oxoacyl-[acyl-carrier-protein] reductase (n-C6:0) (EC 1.1.1.100), encoded by SAG0336_RS117010 or SAG0336_RS115215.
- (R)-3-Hydroxyhexanoyl-[acyl-carrier protein] => H2O + trans-Hex-2-enoyl-[acyl-carrier protein] in the cytosol. 3-hydroxyacyl-[acyl-carrier-protein] dehydratase (n-C6:0) (EC 4.2.1.59), no gene assigned.
- H+ + NADH + trans-Hex-2-enoyl-[acyl-carrier protein] => Hexanoyl-ACP (n-C6:0ACP) + NAD+ in the cytosol. enoyl-[acyl-carrier-protein] reductase (NADH) (n-C6:0) (EC 1.3.1.9), no gene assigned.
- H+ + Hexanoyl-ACP (n-C6:0ACP) + Malonyl-[acyl-carrier protein] => 3-Oxooctanoyl-[acyl-carrier protein] + acyl carrier protein + CO2 in the cytosol. 3-oxoacyl-[acyl-carrier-protein] synthase (n-C8:0) (EC 2.3.1.41), encoded by SAG0336_RS115195 and (SAG0336_RS115220 or SAG0336_RS117045).
- 3-Oxooctanoyl-[acyl-carrier protein] + H+ + NADPH <=> (R)-3-Hydroxyoctanoyl-[acyl-carrier protein] + NADP+ in the cytosol. 3-oxoacyl-[acyl-carrier-protein] reductase (n-C8:0) (EC 1.1.1.100), encoded by SAG0336_RS115215 or SAG0336_RS117010.
- (R)-3-Hydroxyoctanoyl-[acyl-carrier protein] => H2O + trans-Oct-2-enoyl-[acyl-carrier protein] in the cytosol. 3-hydroxyacyl-[acyl-carrier-protein] dehydratase (n-C8:0) (EC 4.2.1.59), no gene assigned.
- H+ + NADH + trans-Oct-2-enoyl-[acyl-carrier protein] => NAD+ + Octanoyl-ACP (n-C8:0ACP) in the cytosol. enoyl-[acyl-carrier-protein] reductase (NADH) (n-C8:0) (EC 1.3.1.9), no gene assigned.
- H+ + Malonyl-[acyl-carrier protein] + Octanoyl-ACP (n-C8:0ACP) => 3-Oxodecanoyl-[acyl-carrier protein] + acyl carrier protein + CO2 in the cytosol. 3-oxoacyl-[acyl-carrier-protein] synthase (n-C10:0) (EC 2.3.1.41), encoded by SAG0336_RS115195 and (SAG0336_RS115220 or SAG0336_RS117045).
- 3-Oxodecanoyl-[acyl-carrier protein] + H+ + NADPH <=> (R)-3-Hydroxydecanoyl-[acyl-carrier protein] + NADP+ in the cytosol. 3-oxoacyl-[acyl-carrier-protein] reductase (n-C10:0) (EC 1.1.1.100), encoded by SAG0336_RS115215 or SAG0336_RS117010.
- (R)-3-Hydroxydecanoyl-[acyl-carrier protein] => H2O + trans-Dec-2-enoyl-[acyl-carrier protein] in the cytosol. 3-hydroxyacyl-[acyl-carrier-protein] dehydratase (n-C10:0) (EC 4.2.1.59), no gene assigned.
- H+ + NADH + trans-Dec-2-enoyl-[acyl-carrier protein] => Decanoyl-ACP (n-C10:0ACP) + NAD+ in the cytosol. enoyl-[acyl-carrier-protein] reductase (NADH) (n-C10:0) (EC 1.3.1.9), no gene assigned.
- Decanoyl-ACP (n-C10:0ACP) + H+ + Malonyl-[acyl-carrier protein] => 3-Oxododecanoyl-[acyl-carrier protein] + acyl carrier protein + CO2 in the cytosol. 3-oxoacyl-[acyl-carrier-protein] synthase (n-C12:0) (EC 2.3.1.41), encoded by (SAG0336_RS117045 or SAG0336_RS115220) and SAG0336_RS115195.
- 3-Oxododecanoyl-[acyl-carrier protein] + H+ + NADPH <=> (R)-3-Hydroxydodecanoyl-[acyl-carrier protein] + NADP+ in the cytosol. 3-oxoacyl-[acyl-carrier-protein] reductase (n-C12:0) (EC 1.1.1.100), encoded by SAG0336_RS117010 or SAG0336_RS115215.
- (R)-3-Hydroxydodecanoyl-[acyl-carrier protein] => H2O + trans-Dodec-2-enoyl-[acyl-carrier protein] in the cytosol. 3-hydroxyacyl-[acyl-carrier-protein] dehydratase (n-C12:0) (EC 4.2.1.59), no gene assigned.
- H+ + NADH + trans-Dodec-2-enoyl-[acyl-carrier protein] => Dodecanoyl-ACP (n-C12:0ACP) + NAD+ in the cytosol. enoyl-[acyl-carrier-protein] reductase (NADH) (n-C12:0) (EC 1.3.1.9), no gene assigned.
- Dodecanoyl-ACP (n-C12:0ACP) + H+ + Malonyl-[acyl-carrier protein] => 3-Oxotetradecanoyl-[acyl-carrier protein] + acyl carrier protein + CO2 in the cytosol. 3-oxoacyl-[acyl-carrier-protein] synthase (n-C14:0) (EC 2.3.1.41), encoded by SAG0336_RS115195 and (SAG0336_RS115220 or SAG0336_RS117045).
- 3-Oxotetradecanoyl-[acyl-carrier protein] + H+ + NADPH <=> (R)-3-Hydroxytetradecanoyl-[acyl-carrier protein] + NADP+ in the cytosol. 3-oxoacyl-[acyl-carrier-protein] reductase (n-C14:0) (EC 1.1.1.100), encoded by SAG0336_RS115215 or SAG0336_RS117010.
- (R)-3-Hydroxytetradecanoyl-[acyl-carrier protein] => H2O + trans-Tetradec-2-enoyl-[acyl-carrier protein] in the cytosol. 3-hydroxyacyl-[acyl-carrier-protein] dehydratase (n-C14:0) (EC 4.2.1.59), no gene assigned.
- H+ + NADH + trans-Tetradec-2-enoyl-[acyl-carrier protein] => Myristoyl-ACP (n-C14:0ACP) + NAD+ in the cytosol. enoyl-[acyl-carrier-protein] reductase (NADH) (n-C14:0) (EC 1.3.1.9), no gene assigned.
- H+ + Malonyl-[acyl-carrier protein] + Myristoyl-ACP (n-C14:0ACP) => 3-Oxohexadecanoyl-[acyl-carrier protein] + acyl carrier protein + CO2 in the cytosol. 3-oxoacyl-[acyl-carrier-protein] synthase (n-C16:0) (EC 2.3.1.41), encoded by (SAG0336_RS117045 or SAG0336_RS115220) and SAG0336_RS115195.
- 3-Oxohexadecanoyl-[acyl-carrier protein] + H+ + NADPH <=> R-3-hydroxypalmitoyl-[acyl-carrier protein] + NADP+ in the cytosol. 3-oxoacyl-[acyl-carrier-protein] reductase (n-C16:0) (EC 1.1.1.100), encoded by SAG0336_RS115215 or SAG0336_RS117010.
- R-3-hydroxypalmitoyl-[acyl-carrier protein] => H2O + trans-Hexadec-2-enoyl-[acyl-carrier protein] in the cytosol. 3-hydroxyacyl-[acyl-carrier-protein] dehydratase (n-C16:0) (EC 4.2.1.59), no gene assigned.
- H+ + NADH + trans-Hexadec-2-enoyl-[acyl-carrier protein] => NAD+ + Palmitoyl-ACP (n-C16:0ACP) in the cytosol. enoyl-[acyl-carrier-protein] reductase (NADH) (n-C16:0) (EC 1.3.1.9), no gene assigned.
- H+ + Malonyl-[acyl-carrier protein] + Palmitoyl-ACP (n-C16:0ACP) => 3-Oxooctadecanoyl-[acyl-carrier protein] + acyl carrier protein + CO2 in the cytosol. 3-oxoacyl-[acyl-carrier-protein] synthase (n-C18:0) (EC 2.3.1.41), encoded by SAG0336_RS115195 and (SAG0336_RS117045 or SAG0336_RS115220).
- 3-Oxooctadecanoyl-[acyl-carrier protein] + H+ + NADPH <=> (R)-3-Hydroxyoctadecanoyl-[acyl-carrier protein] + NADP+ in the cytosol. 3-oxoacyl-[acyl-carrier-protein] reductase (n-C18:0) (EC 1.1.1.100), encoded by SAG0336_RS115215 or SAG0336_RS117010.
- (R)-3-Hydroxyoctadecanoyl-[acyl-carrier protein] => H2O + trans-octadec-2-enoyl-[acyl-carrier protein] in the cytosol. 3-hydroxyacyl-[acyl-carrier-protein] dehydratase (n-C18:0) (EC 4.2.1.59), no gene assigned.
- H+ + NADH + trans-octadec-2-enoyl-[acyl-carrier protein] => NAD+ + Octadecanoyl-ACP (n-C18:0ACP) in the cytosol. enoyl-[acyl-carrier-protein] reductase (NADH) (n-C18:0) (EC 1.3.1.9), no gene assigned.

Subsystem: Fatty acid synthesis